Tetrahydrobiopterin metabolism in Staphylococcus aureus M0270
Subsystem of AGORA2 Staphylococcus aureus M0270, a genome-scale metabolic model of Staphylococcus aureus M0270, version 2.01. It holds 3 reactions and 2 genes.

- 6,7-dihydrobiopterin + H+ + NADH => NAD+ + 5,6,7,8-tetrahydrobiopterin in the cytosol. 6, 7-Dihydropteridine Reductase (EC 1.5.1.34), encoded by B957_RS05950.
- GTP + H2O => 7,8-dihydroneopterin 3-triphosphate(4-) + Formate + H+ in the cytosol. GTP Cyclohydrolase I (EC 3.5.4.16), encoded by 1224924.3.1068_2.peg.
- 6,7-dihydrobiopterin + H+ + NADPH => NADP+ + 5,6,7,8-tetrahydrobiopterin in the cytosol. NADPH:6, 7-Dihydropteridine Oxidoreductase Ec:1.5.1.34, encoded by B957_RS05950.